AGORA2 Acinetobacter baumannii NIPH 335: Glycine, serine, alanine, and threonine metabolism
Organism: Acinetobacter baumannii NIPH 335
22 reactions and 27 genes.

reaction | equation | compartment | EC | gene rule | PMID
AACTOOR: Aminoacetone:Oxygen Oxidoreductase (Deaminating) (Flavin-Containing) | ammonioacetone + H2O + O2 -> Hydrogen peroxide + methylglyoxal + Ammonium | cytosol | 1.4.3.21, 1.4.3.4, 1.4.3.6 | F920_RS12790 | -
ASPKi: aspartate kinase, irreversible | L-aspartate + ATP -> 4-Phospho-L-aspartate + ADP | cytosol | - | 1217633.3.2591.peg | -
ASAD: aspartate-semialdehyde dehydrogenase | L-Aspartate 4-semialdehyde + NADP+ + phosphate <-> 4-Phospho-L-aspartate + H+ + NADPH | cytosol | 1.2.1.11 | 1217633.3.3289_2.peg | -
CHOLD: choline dehydrogenase | Choline + NAD+ -> betaine aldehyde + H+ + NADH | cytosol | 1.1.1.-, 1.1.1.1 | F920_RS18615 | -
BETALDHx: betaine-aldehyde dehydrogenase | betaine aldehyde + H2O + NAD+ -> glycine betaine + 2 H+ + NADH | cytosol | 1.2.1.8 | F920_RS18610 | -
BETALDHy: betaine-aldehyde dehydrogenase | betaine aldehyde + H2O + NADP+ -> glycine betaine + 2 H+ + NADPH | cytosol | 1.2.1.8 | F920_RS18610 | -
D_PROHOX: pro-D[c]:oxygen oxidoreductase (deaminating) | O2 + D-proline -> 1-pyrroline-2-carboxylate + Hydrogen peroxide + H+ | cytosol | 1.4.3.3 | F920_RS15485 | -
GLYD: glycerate dehydrogenase | H+ + 3-hydroxypyruvate + NADH <-> D-glycerate + NAD+ | cytosol | 1.1.1.29 | F920_RS10890 | -
GLYDy: Glycerate dehydrogenase (NADP) | H+ + 3-hydroxypyruvate + NADPH <-> D-glycerate + NADP+ | cytosol | 1.1.1.79, 1.1.1.81 | F920_RS10890 | -
HSDx: homoserine dehydrogenase (NADH) | L-homoserine + NAD+ <-> L-Aspartate 4-semialdehyde + H+ + NADH | cytosol | 1.1.1.3 | 1217633.3.1821.peg or 1217633.3.3472.peg | -
HSDy: homoserine dehydrogenase (NADPH) | L-homoserine + NADP+ <-> L-Aspartate 4-semialdehyde + H+ + NADPH | cytosol | 1.1.1.3 | 1217633.3.1821.peg or 1217633.3.3472.peg | -
HSK: homoserine kinase | ATP + L-homoserine -> ADP + H+ + O-phosphonato-L-homoserine(2-) | cytosol | 2.7.1.39 | 1217633.3.258_6.peg | -
THRS: Threonine Synthase | H2O + O-phosphonato-L-homoserine(2-) -> phosphate + L-threonine | cytosol | 4.2.3.1 | 1217633.3.3473.peg | -
THRD_L: L-Threonine Deaminase | L-threonine -> 2-Oxobutanoate + Ammonium | cytosol | 4.3.1.19 | 1217633.3.1128_2.peg or 1217633.3.1596_1.peg or 1217633.3.683_1.peg | -
PGCDr: 3-Phospho-D-glycerateNAD+ 2-oxidoreductase | 3-Phospho-D-glycerate + NAD+ <-> 3-phosphonatooxypyruvate(3-) + H+ + NADH | cytosol | 1.1.1.95 | 1217633.3.348.peg | -
PSERT: Phosphoserine Transaminase | 3-phosphonatooxypyruvate(3-) + L-glutamate -> 2-Oxoglutarate + O-Phospho-L-serine | cytosol | 2.6.1.52 | 1217633.3.861_2.peg | -
PSP_L: Phosphoserine Phosphatase (L-Serine) | H2O + O-Phospho-L-serine -> phosphate + L-serine | cytosol | 3.1.3.3 | 1217633.3.3306_4.peg or 1217633.3.463_4.peg or 1217633.3.464_4.peg or 1217633.3.701_4.peg or 1217633.3.93_4.peg or 1217633.3.952_4.peg | -
GHMT2r: Glycine Hydroxymethyltransferase, Reversible | L-serine + 5,6,7,8-Tetrahydrofolate <-> Glycine + H2O + 5,10-Methylenetetrahydrofolate | cytosol | 2.1.2.1 | 1217633.3.1211.peg | -
GCCa: glycine-cleavage complex | Glycine + H+ + Lipoylprotein -> S-Aminomethyldihydrolipoylprotein + CO2 | cytosol | 1.4.4.2 | F920_RS08515 | -
GCCb: glycine cleavage complex | S-Aminomethyldihydrolipoylprotein + 5,6,7,8-Tetrahydrofolate -> Dihydrolipolprotein + 5,10-Methylenetetrahydrofolate + Ammonium | cytosol | 2.1.2.10 | unknown gene and F920_RS14390 | -
GCCc: glycine-cleavage complex | Dihydrolipolprotein + NAD+ -> H+ + Lipoylprotein + NADH | cytosol | 1.8.1.4 | F920_RS07015 or (F920_RS08515 and F920_RS14390) or (unknown gene and F920_RS14390 and unknown gene) | -
SERD_D: d_Serine deaminase | D-serine -> Ammonium + Pyruvate | cytosol | 4.3.1.18 | F920_RS18400 | -

Genes: F920_RS12790, 1217633.3.3289_2.peg, 1217633.3.2591.peg, F920_RS18610, F920_RS18615, F920_RS15485, F920_RS08515, F920_RS14390, F920_RS07015, 1217633.3.1211.peg, F920_RS10890, 1217633.3.1821.peg, 1217633.3.3472.peg, 1217633.3.258_6.peg, 1217633.3.348.peg, 1217633.3.861_2.peg, 1217633.3.3306_4.peg, 1217633.3.463_4.peg, 1217633.3.464_4.peg, 1217633.3.701_4.peg, 1217633.3.93_4.peg, 1217633.3.952_4.peg, F920_RS18400, 1217633.3.1128_2.peg, 1217633.3.1596_1.peg, 1217633.3.683_1.peg, 1217633.3.3473.peg